One subsystem of Gut microbiome atlas model msp_0387, a genome-scale metabolic model of Firmicutes bacterium CAG:882 (metagenomic species pangenome msp_0387): 3 reactions.
The model file names no subsystems; reactions are grouped by the subsystem or pathway that their identifiers have in BiGG, VMH, KEGG or MetaCyc, so a group may be only a fragment of its pathway.

1. 3-Fumarylpyruvate acylhydrolase, EC 3.7.1.5
   H2O + 3-Fumarylpyruvate => Pyruvate + H+ + Fumarate  (cytosol)

2. 3-(4-Hydroxyphenyl)pyruvate keto-enol-isomerase, EC 5.3.2.1
   4-Hydroxy-enol-phenylpyruvate => p-hydroxyphenylpyruvate  (cytosol)

3. 3,4-Dihydroxyphenylethyleneglycol:NAD+ oxidoreductase, EC 1.1.1.1
   NADH + H+ + 3,4-Dihydroxymandelaldehyde => NAD + 3,4-Dihydroxyphenylethyleneglycol  (cytosol)

Subsystem: Tyrosine metabolism